One subsystem of ModelinRefCondition_3mob_c (bgoli/cbmpy-dev), a genome-scale metabolic model of an organism or community that the file does not name: 35 reactions.
The model file names no subsystems; reactions are grouped by the subsystem or pathway that their identifiers have in BiGG, VMH, KEGG or MetaCyc, so a group may be only a fragment of its pathway.

1. ETOHtpp
   Ethanol [periplasm] <-> Ethanol [cytosol]

2. D-fructose transport in via proton symport (periplasm)
   H+ [periplasm] + D-Fructose [periplasm] -> H+ [cytosol] + D-Fructose [cytosol]

3. sucrose ABC transporter (periplasm)
   ATP [cytosol] + H2O [cytosol] + Sucrose [periplasm] -> ADP [cytosol] + H+ [cytosol] + Phosphate [cytosol] + Sucrose [cytosol]

4. pyruvate transport via diffusion (periplasm to cytosol)
   H+ [periplasm] + Pyruvate [periplasm] <-> H+ [cytosol] + Pyruvate [cytosol]

5. spermidine transport in via proton symport
   H+ [periplasm] + Spermidine [periplasm] -> H+ [cytosol] + Spermidine [cytosol]

6. alpha-ketoglutarate transport via diffusion (periplasm to cytosol)
   H+ [periplasm] + 2-Oxoglutarate [periplasm] <-> H+ [cytosol] + 2-Oxoglutarate [cytosol]

7. Cobalt (Co+2) ABC transporter (periplasm)
   ATP [cytosol] + H2O [cytosol] + Co2+ [periplasm] -> ADP [cytosol] + H+ [cytosol] + Phosphate [cytosol] + Co2+ [cytosol]

8. ARGDH
   H2O [cytosol] + L-Arginine [cytosol] + FAD [cytosol] -> Ammonium [cytosol] + 5-Guanidino-2-oxopentanoate [cytosol] + FADH2 [extracellular space]

9. Photon transport ext
   Photon [extracellular space] <-> Photon [periplasm]

10. Photon transport pp
   Photon [periplasm] <-> Photon [cytosol]

11. Copper (Cu+2) ABC transporter (periplasm)
   ATP [cytosol] + H2O [cytosol] + Cu2+ [periplasm] -> ADP [cytosol] + H+ [cytosol] + Phosphate [cytosol] + Cu2+ [cytosol]

12. Copper (Cu+2) ABC transporter (periplasm), EC 3.6.3, 3.6.3.4
   ATP [cytosol] + H2O [cytosol] + Cu2+ [cytosol] -> ADP [cytosol] + H+ [cytosol] + Phosphate [cytosol] + Cu2+ [thylakoid lumen]

13. Active co2 transporter facilitator (tilacoide)
   3 H+ [cytosol] + H2O [cytosol] + NADPH [cytosol] + Plastoquinone [thylakoid lumen] + CO2 [periplasm] -> NADP+ [cytosol] + Bicarbonate [cytosol] + 3 H+ [thylakoid lumen] + Plastoquinol [thylakoid lumen]

14. succinate transport via diffusion (periplasm to cytosol)
   H+ [periplasm] + Succinate [periplasm] <-> H+ [cytosol] + Succinate [cytosol]

15. SUCD2pp
   Plastoquinone [periplasm] + FADH2 [extracellular space] -> Plastoquinol [periplasm] + FAD [cytosol]

16. glycine transport via ABC system
   ATP [cytosol] + H2O [cytosol] + Glycine [periplasm] -> ADP [cytosol] + H+ [cytosol] + Phosphate [cytosol] + Glycine [cytosol]

17. Glucosylglycerol transport via diffusion (extracellular to periplasm)
   2-(beta-D-Glucosyl)-sn-glycerol [extracellular space] <-> 2-(beta-D-Glucosyl)-sn-glycerol [periplasm]

18. Glucosylglycerol ABC transporter (periplasm)
   ATP [cytosol] + H2O [cytosol] + 2-(beta-D-Glucosyl)-sn-glycerol [periplasm] -> ADP [cytosol] + H+ [cytosol] + Phosphate [cytosol] + 2-(beta-D-Glucosyl)-sn-glycerol [cytosol]

19. pyruvate transport via diffusion (periplasm to cytosol)
   H+ [periplasm] + Citrate [periplasm] <-> H+ [cytosol] + Citrate [cytosol]

20. SUCD2u
   Plastoquinone [thylakoid lumen] + FADH2 [extracellular space] -> Plastoquinol [thylakoid lumen] + FAD [cytosol]

21. Ni (Ni+2) transport via diffusion (extracellular to periplasm)
   nickel [extracellular space] <-> nickel [periplasm]

22. Nickle (Ni+2) ABC transporter (periplasm)
   ATP [cytosol] + H2O [cytosol] + nickel [periplasm] -> ADP [cytosol] + H+ [cytosol] + Phosphate [cytosol] + nickel [cytosol]

23. L-serine transport via ABC system (periplasm)
   ATP [cytosol] + H2O [cytosol] + L-Serine [periplasm] -> ADP [cytosol] + H+ [cytosol] + Phosphate [cytosol] + L-Serine [cytosol]

24. NDH2_pp
   H+ [cytosol] + NADH [cytosol] + Plastoquinone [periplasm] -> NAD+ [cytosol] + Plastoquinol [periplasm]

25. Malate transport via diffusion (periplasm to cytosol)
   H+ [periplasm] + L-Malate [periplasm] <-> H+ [cytosol] + L-Malate [cytosol]

26. Potasium transport via diffusion (extracellular to periplasm)
   potassium [extracellular space] <-> potassium [periplasm]

27. Potasium ireversible transport (periplasm)
   H+ [periplasm] + potassium [periplasm] -> H+ [cytosol] + potassium [cytosol]

28. TRAP system glutamate simport (periplasm)
   H+ [periplasm] + L-Glutamate [periplasm] -> H+ [cytosol] + L-Glutamate [cytosol]

29. fumarate transport via diffusion (periplasm to cytosol)
   H+ [periplasm] + Fumarate [periplasm] <-> H+ [cytosol] + Fumarate [cytosol]

30. Active co2 transporter facilitator (periplasm)
   3 H+ [cytosol] + H2O [cytosol] + NADPH [cytosol] + Plastoquinone [periplasm] + CO2 [periplasm] -> NADP+ [cytosol] + Bicarbonate [cytosol] + 3 H+ [periplasm] + Plastoquinol [periplasm]

31. O2 transport (diffusion), pp
   O2 [periplasm] <-> O2 [cytosol]

32. BiomassPept
   Peptidoglycan subunit of Synechocystis sp. PCC8603 [periplasm] + 0.83 ATP [cytosol] + 0.83 H2O [cytosol] -> 0.83 ADP [cytosol] + 0.83 Phosphate [cytosol] + 0.83 H+ [cytosol] + Biomass Peptidoglycan [periplasm]

33. 23DBtex
   butane-2,3-diol [extracellular space] <-> butane-2,3-diol [periplasm]

34. 23DBtpp
   butane-2,3-diol [periplasm] <-> butane-2,3-diol [cytosol]

35. iron (III) transport via ABC system, EC 3.6.3.30
   ATP [cytosol] + H2O [cytosol] + Fe3+ [periplasm] -> ADP [cytosol] + H+ [cytosol] + Phosphate [cytosol] + Fe3+ [cytosol]

Subsystem: Transport